# De Novo Triacylglycerol Biosynthesis TG(10:0/10:0/a-13:0) (SMP0031701, PW032600)

Organism: Homo sapiens
Category: Metabolic

## Summary
A triglyceride (TG, triacylglycerol, TAG, or triacylglyceride) is an ester derived from glycerol and three fatty acids. Triglycerides are the main constituents of body fat in humans and other animals, as well as vegetable fat. They are also present in the blood to enable the bidirectional transference of adipose fat and blood glucose from the liver, and are a major component of human skin oils. (Wikipedia) De novo biosynthesis of triglycerides is also known as the phosphatidic acid pathway, and it is mainly associated with the liver and adipose tissue. All membrane-localized enzymes are coloured dark green in the image. First, dihydroxyacetone phosphate (or glycerone phosphate) from glycolysis is used by the cytosolic enzyme glycerol-3-phosphate dehydrogenase [NAD(+)] to synthesize sn-glycerol 3-phosphate. Second, the mitochondrial outer membrane enzyme glycerol-3-phosphate acyltransferase esterifies an acyl-group to the sn-1 position of sn-glycerol 3-phosphate to form 1-acyl-sn-glycerol 3-phosphate (lysophosphatidic acid or LPA). The next three steps are localized to the endoplasmic reticulum membrane. The enzyme 1-acyl-sn-glycerol-3-phosphate acyltransferase converts LPA into phosphatidic acid (1,2-diacyl-sn-glycerol 3-phosphate) by esterifying an acyl-group to the sn-2 position of the glycerol backbone. Next, magnesium-dependent phosphatidate phosphatase catalyzes the conversion of phosphatidic acid into diacylglycerol. Last, the enzyme diacylglycerol O-acyltransferase synthesizes triacylglycerol from diacylglycerol and a fatty acyl-CoA.

## Steps
1. NADH + Dihydroxyacetone phosphate + Hydrogen Ion => NAD + Glycerol 3-phosphate; catalysed by Glycerol-3-phosphate dehydrogenase [NAD(+)], cytoplasmic (GPD1)
2. Decanoyl-CoA + Glycerol 3-phosphate => Coenzyme A + LPA(10:0/0:0); catalysed by Glycerol-3-phosphate acyltransferase 1, mitochondrial (GPAM)
3. LPA(10:0/0:0) + Decanoyl-CoA => Coenzyme A + PA(10:0/10:0); catalysed by 1-acyl-sn-glycerol-3-phosphate acyltransferase alpha (AGPAT1)
4. Water + PA(10:0/10:0) => DG(10:0/10:0/0:0) + Phosphate; catalysed by Phosphatidate phosphatase LPIN1 (LPIN1)
5. DG(10:0/10:0/0:0) + Anteisotridecanoyl-CoA => Coenzyme A + TG(10:0/10:0/a-13:0); catalysed by Diacylglycerol O-acyltransferase 1 (DGAT1)

## Linked pathways
Glycolysis via Dihydroxyacetone phosphate

## Proteins
Glycerol-3-phosphate acyltransferase 1, mitochondrial (GPAM, Q9HCL2); Glycerol-3-phosphate dehydrogenase [NAD(+)], cytoplasmic (GPD1, P21695); 1-acyl-sn-glycerol-3-phosphate acyltransferase alpha (AGPAT1, Q99943); Diacylglycerol O-acyltransferase 1 (DGAT1, O75907); Phosphatidate phosphatase LPIN1 (LPIN1, Q14693)

## Metabolites
Anteisotridecanoyl-CoA; Coenzyme A; DG(10:0/10:0/0:0); Decanoyl-CoA; Dihydroxyacetone phosphate; Glycerol 3-phosphate; Hydrogen Ion; LPA(10:0/0:0); NAD; NADH; PA(10:0/10:0); Phosphate; TG(10:0/10:0/a-13:0); Water

## References
PMID 18238778, PMID 21873652, PMID 16214399, PMID 8944226, PMID 24549054, PMID 7772607, PMID 14702039, PMID 17974005